CfelisWinnie (maureencarey/paradigm): Lysine metabolism
Organism: an organism or community that the file does not name
7 reactions and 5 genes.
The model file names no subsystems; reactions are grouped by the subsystem or pathway that their identifiers have in BiGG, VMH, KEGG or MetaCyc, so a group may be only a fragment of its pathway.

reaction | equation | compartment | EC | gene rule | PMID
Glutarate-semialdehyde:NAD+ oxidoreductase | H2O + NAD+ + 5-Oxopentanoate → Glutarate + 2 H+ + NADH | cytosol | 1.2.1.20 | CF001283.mRNA-p1 | -
Glutaryl-CoA synthetase | ATP + CoA + Glutarate → ADP + Glutaryl-CoA mitochondria + Phosphate | cytosol | 6.2.1.6 | CF002660.mRNA-p1 | -
D Lysinepyruvate aminotransferase | D-Lysine + Pyruvate → 6-Amino-2-oxohexanoate + D-Alanine | cytosol | - | CF003463.mRNA-p1 | -
2 Oxoadipatelipoamde 2 oxidoreductase decarboxylating and acceptor succinylating | 2 Oxoadipate + H+ + Lipoamide → S-Glutaryldihydrolipoamide + CO2 | cytosol | 1.2.4.2 | CF002999.mRNA-p1 | -
Glutaryl CoAdihydrolipoamide S succinyltransferase | S-Glutaryldihydrolipoamide + CoA → Dihydrolipoamide + Glutaryl-CoA mitochondria | cytosol | 2.3.1.61 | CF000250.mRNA-p1 | -
2 aminoadipate transaminase | 2 Oxoadipate + L-Glutamate → L 2 Aminoadipate + 2-Oxoglutarate | cytosol | 2.6.1.39 | - | -
D Lysine2 oxoglutarate aminotransferase | 2-Oxoglutarate + D-Lysine → 6-Amino-2-oxohexanoate + D-Glutamate | cytosol | - | CF003463.mRNA-p1 | -